A KEGG organism pathway
Organism: Pseudonocardia sp. HH130630-07 (Prokaryotes > Bacteria > Actinomycetota > Pseudonocardia)
Projected from a reference pathway through KEGG orthologs, so not all of it need apply to this organism.
Only part of this genome's gene assignments is listed here.

Reaction sequence 1
1. D-Glucose 1-phosphate => dTDP-glucose. dTTP + D-Glucose 1-phosphate <=> Diphosphate + dTDP-glucose (R02328, EC 2.7.7.24). Catalysed by glucose-1-phosphate thymidylyltransferase: AFB00_03975, selSIII (AFB00_29760).
2. dTDP-glucose => dTDP-4-oxo-6-deoxy-D-glucose. dTDP-glucose <=> dTDP-4-oxo-6-deoxy-D-glucose + H2O (R06513, EC 4.2.1.46). Catalysed by dTDP-glucose 4,6-dehydratase: AFB00_03965, selSIV (AFB00_29755).
3. dTDP-4-oxo-6-deoxy-D-glucose <=> dTDP-4-dehydro-beta-L-rhamnose (R06514, EC 5.1.3.13). Catalysed by dTDP-4-dehydrorhamnose 3,5-epimerase: AFB00_04010, AFB00_11390.
4. dTDP-4-dehydro-beta-L-rhamnose => dTDP-L-rhamnose. dTDP-L-rhamnose + NADP+ <=> dTDP-4-dehydro-beta-L-rhamnose + NADPH + H+ (R02777, EC 1.1.1.133). Catalysed by dTDP-4-dehydrorhamnose reductase: AFB00_03970.

Reaction sequence 2 (genes listed for only part of it)
1. dTDP-4-oxo-6-deoxy-D-glucose => dTDP-3,4-dioxo-2,6-dideoxy-D-glucose. dTDP-4-oxo-6-deoxy-D-glucose <=> dTDP-3,4-dioxo-2,6-dideoxy-D-glucose + H2O (R05518, EC 4.2.1.159). Catalysed by dTDP-4-dehydro-6-deoxy-alpha-D-glucopyranose 2,3-dehydratase: selSVII (AFB00_29740).
2. dTDP-3,4-dioxo-2,6-dideoxy-D-glucose => dTDP-4-oxo-2,6-dideoxy-D-glucose. dTDP-3,4-dioxo-2,6-dideoxy-D-glucose + NADPH + H+ <=> dTDP-4-oxo-2,6-dideoxy-D-glucose + NADP+ (R05526, EC 1.1.1.384). Catalysed by dTDP-3,4-didehydro-2,6-dideoxy-alpha-D-glucose 3-reductase: selSVI (AFB00_29745).
3. dTDP-4-oxo-2,6-dideoxy-D-glucose => dTDP-4-oxo-2,6-dideoxy-L-mannose. Reaction R08597.
4. dTDP-4-oxo-2,6-dideoxy-L-mannose => dTDP-L-olivose. Reaction R06434.

Further reactions
dTDP-3-methyl-4-oxo-2,6-dideoxy-D-glucose <=> dTDP-3-methyl-4-oxo-2,6-dideoxy-L-allose (R08934, EC 5.1.3.-). Catalysed by NDP-hexose 5-epimerase: selSII (AFB00_29765).

The pathway described above: Polyketide sugar unit biosynthesis - Pseudonocardia sp. HH130630-07
KEGG pathway phh00523
Class: Metabolism > Metabolism of terpenoids and polyketides

Modules complete in this genome
dTDP-L-Rha biosynthesis, Glc-1P => dTDP-L-Rha (M00793)
